# Teichoic acid biosynthesis - Synechococcus sp. KORDI-52
KEGG pathway synd00552
Organism: Synechococcus sp. KORDI-52 (Prokaryotes > Bacteria > Cyanobacteriota > Synechococcus)
The steps and any description are KEGG's general ones. This genome's genes are matched to them by orthology.
Class: Metabolism > Glycan biosynthesis and metabolism

## Reactions
  di-trans,poly-cis-Undecaprenyl diphosphate => di-trans,poly-cis-Undecaprenyl phosphate. di-trans,poly-cis-Undecaprenyl diphosphate + H2O <=> di-trans,poly-cis-Undecaprenyl phosphate + Orthophosphate (R05627, EC 3.6.1.27). Catalysed by undecaprenyl-diphosphatase: KR52_04450.
  UDP-N-acetyl-D-glucosamine + di-trans,poly-cis-Undecaprenyl phosphate => N-Acetyl-alpha-D-glucosaminyl-diphospho-ditrans,octacis-undecaprenol. UDP-N-acetyl-D-glucosamine + di-trans,poly-cis-Undecaprenyl phosphate <=> N-Acetyl-alpha-D-glucosaminyl-diphospho-ditrans,octacis-undecaprenol + UMP (R12859, EC 2.7.8.33). Catalysed by UDP-GlcNAc:undecaprenyl-phosphate/decaprenyl-phosphate GlcNAc-1-phosphate transferase: KR52_01210.
  N-Acetyl-alpha-D-glucosaminyl-diphospho-ditrans,octacis-undecaprenol + UDP-N-acetyl-D-mannosamine => N-Acetyl-beta-D-mannosaminyl-(1->4)-N-acetyl-alpha-D-glucosaminyl-diphospho-ditrans,octacis-undecaprenol. UDP-N-acetyl-D-mannosamine + N-Acetyl-alpha-D-glucosaminyl-diphospho-ditrans,octacis-undecaprenol <=> N-Acetyl-beta-D-mannosaminyl-(1->4)-N-acetyl-alpha-D-glucosaminyl-diphospho-ditrans,octacis-undecaprenol + UDP (R06129, EC 2.4.1.187). Catalysed by N-acetylglucosaminyldiphosphoundecaprenol N-acetyl-beta-D-mannosaminyltransferase: KR52_01305.

## Other genes on the map
  KR52_08010: transcriptional regulator [K01005; EC 2.7.8.-]
  KR52_08170: LytR family transcriptional regulator [K01005; EC 2.7.8.-]
